One subsystem of BiGGr 562_46724, a genome-scale metabolic model of Escherichia coli (genome 562.46724): 208 reactions and 172 genes.
The model file names no subsystems; reactions are grouped by the subsystem or pathway that their identifiers have in BiGG, VMH, KEGG or MetaCyc, so a group may be only a fragment of its pathway.

1. phosphopentomutase, EC 5.4.2, 5.4.2.2, 5.4.2.7
   alpha-D-ribose 1-phosphate(2-) ⇌ D-ribofuranose 5-phosphate(2-)  (cytosol)
   Genes: DOCAPOMN_04689

2. ribose 5-phosphate phosphatase
   H2O + D-ribofuranose 5-phosphate(2-) → phosphate + D-ribofuranose  (cytosol)
   Genes: DOCAPOMN_03679 or DOCAPOMN_01150 or DOCAPOMN_03876 or DOCAPOMN_01540 or DOCAPOMN_00048

3. ribokinase, EC 2.7.1.15
   ATP(4-) + D-ribofuranose → ADP(3-) + hydron + D-ribofuranose 5-phosphate(2-)  (cytosol)
   Genes: DOCAPOMN_05347

4. Propionate kinase, EC 2.7.2.15
   ADP(3-) + propanoyl phosphate(2-) ⇌ ATP(4-) + propionate  (cytosol)
   Genes: DOCAPOMN_00704

5. xylulokinase, EC 2.7.1.17
   ATP(4-) + D-xylulose → ADP(3-) + hydron + D-xylulose 5-phosphate(2-)  (cytosol)
   Genes: DOCAPOMN_04606 or DOCAPOMN_00229

6. galactokinase, EC 2.7.1.6
   ATP(4-) + alpha-D-galactose ⇌ ADP(3-) + alpha-D-galactose 1-phosphate(2-) + hydron  (cytosol)
   Genes: DOCAPOMN_03790

7. UDPglucose--hexose-1-phosphate uridylyltransferase, EC 2.7.7.12
   alpha-D-galactose 1-phosphate(2-) + UDP-alpha-D-glucose(2-) ⇌ D-glucopyranose 1-phosphate(2-) + UDP-alpha-D-galactose(2-)  (cytosol)
   Genes: DOCAPOMN_03789

8. phosphoglucomutase, EC 5.4.2.2, 5.4.2.5, 5.4.2.8
   D-glucopyranose 1-phosphate(2-) ⇌ D-glucopyranose 6-phosphate(2-)  (cytosol)
   Genes: DOCAPOMN_01150 or DOCAPOMN_03862 or DOCAPOMN_02839

9. alpha,alpha-trehalose-phosphate synthase (UDP-forming), EC 2.4.1.15
   D-glucopyranose 6-phosphate(2-) + UDP-alpha-D-glucose(2-) → hydron + alpha,alpha-trehalose 6-phosphate(2-) + UDP(3-)  (cytosol)
   Genes: DOCAPOMN_02182

10. Cinnamate dioxygenase, EC 1.14.12.19
   trans-cinnamate + hydron + NADH(2-) + dioxygen → (E)-3-[(5S,6R)-5,6-dihydroxycyclohexa-1,3-dienyl]acrylate + NAD(1-)  (cytosol)
   Genes: DOCAPOMN_01299 and DOCAPOMN_01303 and DOCAPOMN_01301 and DOCAPOMN_01302

11. 2,3-dihydroxycinnamate dehydrogenase, EC 1.3.1.87
   (E)-3-[(5S,6R)-5,6-dihydroxycyclohexa-1,3-dienyl]acrylate + NAD(1-) → trans-caffeate + hydron + NADH(2-)  (cytosol)
   Genes: DOCAPOMN_01300

12. 2,3-dihydroxycinnamate 1,2-dioxygenase, EC 1.13.11.16
   trans-caffeate + dioxygen → hydron + 2-hydroxy-6-oxonona-2,4,7-trienedioate  (cytosol)
   Genes: DOCAPOMN_04187

13. lacaldehyde reductase (S-propane-1,2-diol forming), EC 1.1.1.77
   hydron + (S)-lactaldehyde + NADH(2-) ⇌ (S)-propane-1,2-diol + NAD(1-)  (cytosol)
   Genes: DOCAPOMN_01035

14. aldehyde dehydrogenase (butanal, NAD)
   butanal + H2O + NAD(1-) → butyrate + 2 hydron + NADH(2-)  (cytosol)

15. Acetyl-CoA:butyrate-CoA transferase, EC 2.8.3.8
   acetyl-CoA(4-) + butyrate → acetate + butyryl-CoA(4-)  (cytosol)
   Genes: GAP

16. alcohol dehydrogenase (glycerol), EC 1.1.1.21, 1.1.1.72
   D-glyceraldehyde + hydron + NADH(2-) ⇌ glycerol + NAD(1-)  (cytosol)
   Genes: DOCAPOMN_02713 or DOCAPOMN_02986

17. glycerol kinase, EC 2.7.1.30
   ATP(4-) + glycerol → ADP(3-) + sn-glycerol 3-phosphate(2-) + hydron  (cytosol)
   Genes: DOCAPOMN_05167

18. glycerol-3-phosphatase, EC 3.1.3.2, 3.1.3.21
   sn-glycerol 3-phosphate(2-) + H2O → glycerol + phosphate  (cytosol)
   Genes: DOCAPOMN_03679 or DOCAPOMN_03876

19. Glycerol dehydrogenase, EC 1.1.1.6
   glycerol + NAD(1-) → dihydroxyacetone + hydron + NADH(2-)  (cytosol)
   Genes: DOCAPOMN_05142

20. Dihydroxyacetone phosphotransferase, EC 2.7.1.121
   dihydroxyacetone + phosphonatoenolpyruvate → glycerone phosphate(2-) + pyruvate  (cytosol)
   Genes: GAP

21. Rhamnulose-1-phosphate aldolase, EC 4.1.2.19
   L-rhamnulose 1-phosphate(2-) ⇌ glycerone phosphate(2-) + (S)-lactaldehyde  (cytosol)
   Genes: DOCAPOMN_05191

22. Tagatose-bisphosphate aldolase, EC 4.1.2.40
   D-tagatofuranose 1,6-bisphosphate(4-) ⇌ glycerone phosphate(2-) + glyceraldehyde 3-phosphate(2-)  (cytosol)
   Genes: (DOCAPOMN_00689 and DOCAPOMN_00682) or (DOCAPOMN_01811 and DOCAPOMN_01810)

23. glycerol-3-phosphate dehydrogenase (NADP), EC 1.1.1.94
   sn-glycerol 3-phosphate(2-) + NADP(3-) ⇌ glycerone phosphate(2-) + hydron + NADPH(4-)  (cytosol)
   Genes: DOCAPOMN_00189

24. L-fuculose 1-phosphate aldolase, EC 4.1.2.17
   L-fuculose 1-phosphate(2-) ⇌ glycerone phosphate(2-) + (S)-lactaldehyde  (cytosol)
   Genes: DOCAPOMN_01034

25. alkaline phosphatase, EC 3.1.3, 3.1.3.1, 3.1.3.2
   glycerone phosphate(2-) + H2O → dihydroxyacetone + phosphate  (cytosol)
   Genes: DOCAPOMN_01150

26. lactaldehyde dehydrogenase, EC 1.2.1.22
   H2O + (S)-lactaldehyde + NAD(1-) → 2 hydron + (S)-lactate + NADH(2-)  (cytosol)
   Genes: DOCAPOMN_02783

27. sorbitol-6-phosphate dehydrogenase, EC 1.1.1.140
   NAD(1-) + D-glucitol 6-phosphate(2-) ⇌ beta-D-fructofuranose 6-phosphate(2-) + hydron + NADH(2-)  (cytosol)
   Genes: DOCAPOMN_01134

28. mannose-6-phosphate isomerase, EC 5.3.1.8
   alpha-D-mannose 6-phosphate(2-) ⇌ beta-D-fructofuranose 6-phosphate(2-)  (cytosol)
   Genes: DOCAPOMN_02475

29. mannitol-1-phosphate 5-dehydrogenase, EC 1.1.1.17
   D-mannitol 1-phosphate(2-) + NAD(1-) ⇌ beta-D-fructofuranose 6-phosphate(2-) + hydron + NADH(2-)  (cytosol)
   Genes: DOCAPOMN_00200

30. D-fructose 6-phosphate phosphatase
   beta-D-fructofuranose 6-phosphate(2-) + H2O → beta-D-fructofuranose + phosphate  (cytosol)
   Genes: DOCAPOMN_03679 or DOCAPOMN_00048 or DOCAPOMN_01150 or DOCAPOMN_01540 or DOCAPOMN_05272

31. xylose isomerase, EC 5.3.1.5
   D-glucopyranose ⇌ beta-D-fructofuranose  (cytosol)
   Genes: DOCAPOMN_00228

32. hexokinase (D-fructose:ATP), EC 2.7.1.1, 2.7.1.4
   ATP(4-) + beta-D-fructofuranose → ADP(3-) + beta-D-fructofuranose 6-phosphate(2-) + hydron  (cytosol)
   Genes: DOCAPOMN_04144

33. Allulose 6-phosphate epimerase, EC 5.1.3, 5.1.3.-
   D-psicose 6-phosphate(2-) ⇌ beta-D-fructofuranose 6-phosphate(2-)  (cytosol)
   Genes: GAP

34. Galactitol-1-phosphate dehydrogenase, EC 1.1.1.251, 1.1.1.
   galactitol 1-phosphate(2-) + NAD(1-) ⇌ hydron + NADH(2-) + D-tagatopyranose 1-phosphate(2-)  (cytosol)
   Genes: DOCAPOMN_01815

35. Mannonate oxidoreductase, EC 1.1.1.57
   D-mannonate + NAD(1-) ⇌ D-fructofuranuronate + hydron + NADH(2-)  (cytosol)
   Genes: DOCAPOMN_02645

36. glucuronate isomerase (D-glucuronate), EC 5.3.1.12
   D-glucopyranuronate ⇌ D-fructofuranuronate  (cytosol)
   Genes: DOCAPOMN_00725

37. tagaturonate reductase, EC 1.1.1.58
   D-altronate + NAD(1-) ⇌ hydron + NADH(2-) + D-tagaturonate  (cytosol)
   Genes: DOCAPOMN_02670

38. 2-dehydro-L-gulonate reductase (NADH)
   2-dehydro-L-idonate + hydron + NADH(2-) → L-idonate + NAD(1-)  (cytosol)
   Genes: DOCAPOMN_00240

39. L-idonate 5-dehydrogenase, EC 1.1.1.264, 1.1.1.366
   5-dehydro-D-gluconate + hydron + NADH(2-) ⇌ L-idonate + NAD(1-)  (cytosol)
   Genes: GAP

40. 2,3-dihydroxyphenylpropionate dehydrogenase, EC 1.3.1.87
   3-(cis-5,6-dihydroxycyclohexa-1,3-dienyl)propanoate + NAD(1-) → 3-(2,3-dihydroxyphenyl)propanoate + hydron + NADH(2-)  (cytosol)
   Genes: DOCAPOMN_01300

41. 2,3-dihydroxypheylpropionate 1,2-dioxygenase, EC 1.13.11.16
   3-(2,3-dihydroxyphenyl)propanoate + dioxygen → hydron + 2-hydroxy-6-oxonona-2,4-dienedioate  (cytosol)
   Genes: DOCAPOMN_04187

42. 2,5-diketo-D-gluconate reductase (NADPH), EC 1.1.1, 1.1.1.215
   2,5-didehydro-D-gluconate + hydron + NADPH(4-) → 5-dehydro-D-gluconate + NADP(3-)  (cytosol)
   Genes: DOCAPOMN_00240

43. 5-keto-D-gluconate 5-reductase
   D-gluconate + NAD(1-) ⇌ 5-dehydro-D-gluconate + hydron + NADH(2-)  (cytosol)
   Genes: DOCAPOMN_00991

44. L-indonate 5-dehydrogenase (NADP), EC 1.1.1.264
   5-dehydro-D-gluconate + hydron + NADPH(4-) → L-idonate + NADP(3-)  (cytosol)
   Genes: GAP

45. aldehyde dehydrogenase (acetaldehyde, NADP), EC 1.2.1.-, 1.2.1.4, 1.2.1.5
   acetaldehyde + H2O + NADP(3-) → acetate + 2 hydron + NADPH(4-)  (cytosol)
   Genes: DOCAPOMN_00212 or DOCAPOMN_00803 or DOCAPOMN_00809 or DOCAPOMN_04033 or DOCAPOMN_04798

46. 2-dehydro-L-gulonate reductase (NADPH)
   2-dehydro-L-idonate + hydron + NADPH(4-) → L-idonate + NADP(3-)  (cytosol)
   Genes: DOCAPOMN_00240

47. gamma-glutamyl-gamma aminobutyric acid dehydrogenase, EC 1.2.1.-
   gamma-glutamyl-gamma-aminobutyraldehyde + H2O + NADP(3-) ⇌ 4-(L-gamma-glutamylamino)butanoate + 2 hydron + NADPH(4-)  (cytosol)
   Genes: DOCAPOMN_02858

48. gamma-glutamyl-gamma-aminobutyric acid hydrolase, EC 3.5.1.94
   4-(L-gamma-glutamylamino)butanoate + H2O → gamma-aminobutyric acid + L-glutamate(1-)  (cytosol)
   Genes: DOCAPOMN_02860

49. gamma glutamyl putrescine synthase, EC 6.3.1.11
   ATP(4-) + L-glutamate(1-) + 1,4-butanediammonium → ADP(3-) + gamma-L-glutamylputrescinium(1+) + hydron + phosphate  (cytosol)
   Genes: DOCAPOMN_02861

50. gamma glutamyl putrescine oxidase
   gamma-L-glutamylputrescinium(1+) + H2O + dioxygen → gamma-glutamyl-gamma-aminobutyraldehyde + hydrogen peroxide + ammonium  (cytosol)
   Genes: DOCAPOMN_02857

51. Hydroxypyruvate reductase (NADPH), EC 1.1.1, 1.1.1.79, 1.1.1.81
   hydron + 3-hydroxypyruvate + NADPH(4-) → D-glycerate + NADP(3-)  (cytosol)
   Genes: DOCAPOMN_03288 or DOCAPOMN_00240

52. aldehyde dehydrogenase (propanal, NADP)
   H2O + NADP(3-) + propanal → 2 hydron + NADPH(4-) + propionate  (cytosol)
   Genes: DOCAPOMN_00212 or DOCAPOMN_04798 or DOCAPOMN_00803

53. 3-keto-L-gulonate 6-phosphate decarboxylase, EC 4.1.1.85
   3-dehydro-L-gulonate 6-phosphate + hydron → CO2 + L-xylulose 5-phosphate(2-)  (cytosol)
   Genes: DOCAPOMN_04862

54. L-xylulose 5-phosphate 3-epimerase, EC 5.-.-.-, 5.1.3.22
   L-xylulose 5-phosphate(2-) → L-ribulose 5-phosphate(2-)  (cytosol)
   Genes: DOCAPOMN_04861

55. L-ribulose-phosphate 4-epimerase, EC 5.1.3.4
   L-ribulose 5-phosphate(2-) ⇌ D-xylulose 5-phosphate(2-)  (cytosol)
   Genes: DOCAPOMN_04608 or DOCAPOMN_04860

56. 2,5-diketo-D-gluconate reductase
   2,5-didehydro-D-gluconate + hydron + NADPH(4-) → 2-dehydro-L-idonate + NADP(3-)  (cytosol)
   Genes: DOCAPOMN_00802 or DOCAPOMN_04411

57. 2-Dehydro-L-gulonate reductase to gluconate (NADH)
   2-dehydro-L-idonate + hydron + NADH(2-) → D-gluconate + NAD(1-)  (cytosol)
   Genes: DOCAPOMN_00240

58. ureidoglycolate dehydrogenase, EC 1.1.1.154, 1.1.1.350
   NAD(1-) + (-)-ureidoglycolate → hydron + NADH(2-) + oxalurate  (cytosol)
   Genes: DOCAPOMN_04012

59. 3-(3-hydroxy-phenyl)propionate hydroxylase, EC 1.14.13.127
   3-(3-hydroxyphenyl)propanoate + hydron + NADH(2-) + dioxygen → 3-(2,3-dihydroxyphenyl)propanoate + H2O + NAD(1-)  (cytosol)
   Genes: DOCAPOMN_04188

60. malate decarboxylating oxidoreductase (decarboxylating), EC 1.1.1.83
   (R)-malate(2-) + NAD(1-) → CO2 + NADH(2-) + pyruvate  (cytosol)
   Genes: DOCAPOMN_02280

61. Hydroxypyruvate reductase (NADH), EC 1.1.1.26, 1.1.1.29, 1.1.1.81
   hydron + 3-hydroxypyruvate + NADH(2-) → D-glycerate + NAD(1-)  (cytosol)
   Genes: DOCAPOMN_03288 or DOCAPOMN_00240

62. L-galactonate oxidoreductase, EC 1.1.1.
   L-galactonate + NAD(1-) → hydron + NADH(2-) + D-tagaturonate  (cytosol)
   Genes: DOCAPOMN_04715

63. Phenylpropanoate Dioxygenase, EC 1.14.12.19
   hydron + NADH(2-) + dioxygen + 3-phenylpropionate → 3-(cis-5,6-dihydroxycyclohexa-1,3-dienyl)propanoate + NAD(1-)  (cytosol)
   Genes: DOCAPOMN_01299 and DOCAPOMN_01303 and DOCAPOMN_01301 and DOCAPOMN_01302

64. 7-?-hydroxysteroid dehydrogenase
   Cholate c + NAD(1-) → 3alpha,12alpha-dihydroxy-7-oxo-5beta-cholanate + hydron + NADH(2-)  (cytosol)
   Genes: DOCAPOMN_02467

65. 3-hydroxycinnamate hydroxylase, EC 1.14.13.127
   trans-3-coumarate + hydron + NADH(2-) + dioxygen → trans-caffeate + H2O + NAD(1-)  (cytosol)
   Genes: DOCAPOMN_04188

66. 3-Hydroxypropanal Dehydrogenase
   3-hydroxypropanal + H2O + NAD(1-) → 3-hydroxypropionate + 2 hydron + NADH(2-)  (cytosol)
   Genes: DOCAPOMN_02858

67. Propane-1,2-diol:NADP+ 1-oxidoreductase, EC 1.1.1
   hydron + (R)-lactaldehyde + NADPH(4-) → (R)-propane-1,2-diol + NADP(3-)  (cytosol)
   Genes: DOCAPOMN_04211

68. 1,3-propanediol dehydrogenase
   3-hydroxypropanal + hydron + NADPH(4-) ⇌ propane-1,3-diol + NADP(3-)  (cytosol)
   Genes: DOCAPOMN_00803

69. acrylyl-CoA reductase, EC 1.3.1.-, 1.3.1.84
   NADP(3-) + propionyl-CoA(4-) ⇌ hydron + NADPH(4-) + acryloyl-CoA(4-)  (cytosol)
   Genes: DOCAPOMN_00569

70. Methylmalonyl-CoA decarboxylase, EC 4.1.1.41, 4.1.1.9
   hydron + (S)-methylmalonyl-CoA(5-) → CO2 + propionyl-CoA(4-)  (cytosol)
   Genes: DOCAPOMN_00898

71. Propanoyl-CoA: succinate CoA-transferase, EC 2.8.3.1
   propionyl-CoA(4-) + succinate(2-) → propionate + succinyl-CoA(5-)  (cytosol)
   Genes: DOCAPOMN_00896

72. acetate-CoA ligase (ADP-forming), EC 6.2.1.13
   ATP(4-) + coenzyme A(4-) + propionate → ADP(3-) + phosphate + propionyl-CoA(4-)  (cytosol)
   Genes: DOCAPOMN_04993 or DOCAPOMN_04202

73. Phosphate acetyltransferase, EC 2.3.1.222, 2.3.1.8
   phosphate + propionyl-CoA(4-) → coenzyme A(4-) + propanoyl phosphate(2-)  (cytosol)
   Genes: DOCAPOMN_01536

74. maltose O-acetyltransferase, EC 2.3.1.79
   acetyl-CoA(4-) + maltose ⇌ 1-O-acetylmaltose + coenzyme A(4-)  (cytosol)
   Genes: DOCAPOMN_04077

75. D-glucose O-acetyltransferase, EC 2.3.1.79
   acetyl-CoA(4-) + D-glucopyranose ⇌ 6-O-acetyl-beta-D-glucose + coenzyme A(4-)  (cytosol)
   Genes: DOCAPOMN_04077

76. 2-Oxobutanoate formate lyase, EC 2.3.1, 2.3.1.54
   2-oxobutanoate + coenzyme A(4-) → formate + propionyl-CoA(4-)  (cytosol)
   Genes: (DOCAPOMN_03592 and DOCAPOMN_03591 and DOCAPOMN_01259) or (DOCAPOMN_03592 and DOCAPOMN_03591) or (DOCAPOMN_03592 and DOCAPOMN_00705)

77. Formyl-CoA Transferase, EC 2.8.3.16
   formyl-CoA(4-) + oxalate(2-) ⇌ formate + oxalyl-CoA(5-)  (cytosol)
   Genes: DOCAPOMN_01463

78. Oxalyl-CoA decarboxylase, EC 4.1.1.8
   hydron + oxalyl-CoA(5-) → CO2 + formyl-CoA(4-)  (cytosol)
   Genes: DOCAPOMN_01464

79. 2-methylcitrate synthase, EC 2.3.3.5
   H2O + oxaloacetate(2-) + propionyl-CoA(4-) → 2-methylcitrate(3-) + coenzyme A(4-) + hydron  (cytosol)
   Genes: DOCAPOMN_04204

80. 2-methylcitrate dehydratase, EC 4.2.1.79
   2-methylcitrate(3-) → (Z)-but-2-ene-1,2,3-tricarboxylate + H2O  (cytosol)
   Genes: DOCAPOMN_04203

81. 2-methylisocitrate dehydratase, EC 4.2.1.99
   (Z)-but-2-ene-1,2,3-tricarboxylate + H2O ⇌ (2S,3R)-3-hydroxybutane-1,2,3-tricarboxylate  (cytosol)
   Genes: DOCAPOMN_04554

82. methylisocitrate lyase, EC 4.1.3.30
   (2S,3R)-3-hydroxybutane-1,2,3-tricarboxylate ⇌ pyruvate + succinate(2-)  (cytosol)
   Genes: DOCAPOMN_04205

83. 2-keto-3-deoxy-L-rhamnonate aldolase
   2-dehydro-3-deoxy-L-rhamnonate ⇌ (S)-lactaldehyde + pyruvate  (cytosol)
   Genes: DOCAPOMN_01585

84. lacaldehyde reductase (S-propane-1,2-diol forming)
   hydron + (S)-lactaldehyde + NADPH(4-) → (S)-propane-1,2-diol + NADP(3-)  (cytosol)
   Genes: DOCAPOMN_04211

85. oxepin-CoA hydrolase/ 3-oxo-5,6-dehydrosuberyl-CoA semialdehyde dehydrogenase (NADP+)
   2-oxepin-2(3H)-ylideneacetyl-CoA(4-) + 2 H2O + NADP(3-) → 3-oxo-5,6-dehydrosuberyl-CoA(5-) + 2 hydron + NADPH(4-)  (cytosol)
   Genes: GAP

86. 3-oxo-5,6-dehydrosuberyl-CoA thiolase, EC 2.3.1.223
   3-oxo-5,6-dehydrosuberyl-CoA(5-) + coenzyme A(4-) → 2,3-didehydroadipoyl-CoA(5-) + acetyl-CoA(4-)  (cytosol)
   Genes: GAP

87. 2,3-dehydroadipyl-CoA hydratase, EC 4.2.1.17
   2,3-didehydroadipoyl-CoA(5-) + H2O ⇌ (3S)-hydroxyadipyl-CoA(5-)  (cytosol)
   Genes: GAP

88. 3-hydroxyadipyl-CoA dehydrogenase (NAD+), EC 1.1.1.157, 1.1.1.35
   (3S)-hydroxyadipyl-CoA(5-) + NAD(1-) ⇌ hydron + NADH(2-) + 3-oxoadipyl-CoA(5-)  (cytosol)
   Genes: GAP

89. 2,5-diketo-D-gluconate reductase (NADH)
   2,5-didehydro-D-gluconate + hydron + NADH(2-) → 5-dehydro-D-gluconate + NAD(1-)  (cytosol)
   Genes: DOCAPOMN_00240

90. 5-dehydro-D-gluconate reductase, EC 1.1.1, 1.1.1.69
   5-dehydro-D-gluconate + hydron + NADPH(4-) → D-gluconate + NADP(3-)  (cytosol)
   Genes: GAP

91. aldehyde dehydrogenase (phenylacetaldehyde, NAD), EC 1.2.1.39, 1.2.1.5
   H2O + NAD(1-) + phenylacetaldehyde ⇌ 2 hydron + NADH(2-) + phenylacetate  (cytosol)
   Genes: GAP

92. 2-Dehydro-L-gulonate reductase to gluconate (NADPH)
   2-dehydro-L-idonate + hydron + NADPH(4-) → D-gluconate + NADP(3-)  (cytosol)
   Genes: DOCAPOMN_00240

93. NADPH-dependent curcumin reductase
   curcumin + hydron + NADPH(4-) → dihydrocurcumin + NADP(3-)  (cytosol)
   Genes: DOCAPOMN_02751

94. NADPH-dependent dihydrocurcumin reductase
   dihydrocurcumin + hydron + NADPH(4-) → NADP(3-) + tetrahydrocurcumin  (cytosol)
   Genes: DOCAPOMN_02751

95. 3-sulfolactaldehyde reductase
   hydron + NADH(2-) + 3-sulfolactaldehyde(1-) → 3-sulfopropanediol(1-) + NAD(1-)  (cytosol)
   Genes: DOCAPOMN_05216

96. myo-Inositol:oxygen oxidoreductase, EC 1.13.99.1
   myo-inositol + dioxygen ⇌ D-glucopyranuronate + H2O + hydron  (cytosol)
   Genes: DOCAPOMN_00322

97. 2,3 dioxo-L-gulonate reductase, EC 1.1.1.130
   2,3-diketogulonate + hydron + NADH(2-) → 3-dehydro-L-gulonate + NAD(1-)  (cytosol)
   Genes: GAP

98. 3-keto-L-gulonate kinase, EC 2.7.1.53
   3-dehydro-L-gulonate + ATP(4-) → 3-dehydro-L-gulonate 6-phosphate + ADP(3-) + hydron  (cytosol)
   Genes: GAP

99. ring 1,2-phenylacetyl-CoA epoxidase (NADPH)
   hydron + NADPH(4-) + dioxygen + phenylacetyl-CoA(4-) → H2O + NADP(3-) + 2-(1,2-epoxy-1,2-dihydrophenyl)acetyl-CoA(4-)  (cytosol)
   Genes: GAP

100. ring 1,2-epoxyphenylacetyl-CoA isomerase (oxepin-CoA forming)
   2-(1,2-epoxy-1,2-dihydrophenyl)acetyl-CoA(4-) ⇌ 2-oxepin-2(3H)-ylideneacetyl-CoA(4-)  (cytosol)
   Genes: GAP

101. phenylacetate-CoA ligase, EC 6.2.1.30
   ATP(4-) + coenzyme A(4-) + phenylacetate → adenosine 5'-monophosphate(2-) + phenylacetyl-CoA(4-) + diphosphate(3-)  (cytosol)
   Genes: GAP

102. phenylacetyl-CoA thioesterase
   H2O + phenylacetyl-CoA(4-) → coenzyme A(4-) + hydron + phenylacetate  (cytosol)
   Genes: GAP

103. acetyl-CoA:acetoacetyl-CoA transferase, EC 2.8.3.8, 2.8.3.9
   acetoacetate + acetyl-CoA(4-) → acetoacetyl-CoA(4-) + acetate  (cytosol)
   Genes: DOCAPOMN_02389

104. Acetyl-CoA:hexanoate-CoA transferase, EC 2.8.3.8
   acetyl-CoA(4-) + hexanoate → acetate + hexanoyl-CoA(4-)  (cytosol)
   Genes: GAP

105. 2-dehydro-3-deoxy-6-phosphogalactonate aldolase, EC 4.1.2.21, 4.1.2.55
   6-phosphonato-2-dehydro-3-deoxy-D-galactate(3-) ⇌ glyceraldehyde 3-phosphate(2-) + pyruvate  (cytosol)
   Genes: GAP

106. Glyceraldehyde-3-phosphate phosphatase
   glyceraldehyde 3-phosphate(2-) + H2O → D-glyceraldehyde + phosphate  (cytosol)
   Genes: DOCAPOMN_02356

107. 2-dehydro-3-deoxy-D-arabinonate Aldolase
   2-dehydro-3-deoxy-D-arabinonate ⇌ (Z)-1,2-ethenediol + pyruvate  (cytosol)
   Genes: GAP

108. Methylmalonyl-CoA mutase
   succinyl-CoA(5-) → (S)-methylmalonyl-CoA(5-)  (cytosol)
   Genes: DOCAPOMN_00900

109. glucuronate isomerase (D-galacturonate), EC 5.3.1.12
   aldehydo-D-galacturonate ⇌ D-tagaturonate  (cytosol)
   Genes: DOCAPOMN_00725

110. 2-hydroxy-6-ketonona-2,4-dienedioic acid hydrolase, EC 3.7.1.14
   H2O + 2-hydroxy-6-oxonona-2,4-dienedioate → hydron + 2-oxopent-4-enoate + succinate(2-)  (cytosol)
   Genes: DOCAPOMN_04186

111. 2-oxopent-4-enoate hydratase, EC 4.2.1.80
   H2O + 2-oxopent-4-enoate → (S)-4-hydroxy-2-oxopentanoate  (cytosol)
   Genes: DOCAPOMN_04185

112. 4-hydroxy-2-oxopentanoate aldolase, EC 4.1.2, 4.1.2.n4, 4.1.3.39
   (S)-4-hydroxy-2-oxopentanoate → acetaldehyde + pyruvate  (cytosol)
   Genes: DOCAPOMN_04183

113. 2-hydroxy-6-ketononotrienedioate hydrolase, EC 3.7.1.14
   H2O + 2-hydroxy-6-oxonona-2,4,7-trienedioate → fumarate(2-) + hydron + 2-oxopent-4-enoate  (cytosol)
   Genes: DOCAPOMN_04186

114. trehalose-6-phosphate hydrolase, EC 3.2.1.122, 3.2.1.93
   H2O + alpha,alpha-trehalose 6-phosphate(2-) → D-glucopyranose 6-phosphate(2-) + D-glucopyranose  (cytosol)
   Genes: DOCAPOMN_04820

115. Fructoselysine phosphate deglycase
   fructoselysine 6-phosphate(1-) + H2O ⇌ D-glucopyranose 6-phosphate(2-) + L-lysinium(1+)  (cytosol)
   Genes: DOCAPOMN_00461

116. trehalose-phosphatase, EC 3.1.3.12
   H2O + alpha,alpha-trehalose 6-phosphate(2-) → phosphate + alpha,alpha-trehalose  (cytosol)
   Genes: DOCAPOMN_02181

117. alpha,alpha-trehalase, EC 3.2.1.28
   H2O + alpha,alpha-trehalose → 2 D-glucopyranose  (cytosol)
   Genes: DOCAPOMN_00282

118. UDPglucose 4-epimerase, EC 5.1.3.2
   UDP-alpha-D-glucose(2-) ⇌ UDP-alpha-D-galactose(2-)  (cytosol)
   Genes: DOCAPOMN_03788

119. hexokinase (D-mannose:ATP), EC 2.7.1.1, 2.7.1.7
   ATP(4-) + D-mannopyranose → ADP(3-) + hydron + alpha-D-mannose 6-phosphate(2-)  (cytosol)

120. phosphomannomutase, EC 5.4.2.8
   alpha-D-mannose 1-phosphate(2-) ⇌ alpha-D-mannose 6-phosphate(2-)  (cytosol)
   Genes: DOCAPOMN_01872

121. mannose 6-phosphate phosphatase
   H2O + alpha-D-mannose 6-phosphate(2-) → D-mannopyranose + phosphate  (cytosol)
   Genes: DOCAPOMN_03679 or DOCAPOMN_02356 or DOCAPOMN_00048 or DOCAPOMN_05272

122. L-ribulokinase (L-ribulose), EC 2.7.1.16
   ATP(4-) + L-ribulose → ADP(3-) + hydron + L-ribulose 5-phosphate(2-)  (cytosol)
   Genes: DOCAPOMN_04606

123. 2-dehydro-3-deoxygluconokinase, EC 2.7.1.178, 2.7.1.45
   2-dehydro-3-deoxy-D-gluconate + ATP(4-) → 2-dehydro-3-deoxy-6-phosphonato-D-gluconate(3-) + ADP(3-) + hydron  (cytosol)
   Genes: DOCAPOMN_00275

124. fructose-1-phosphate kinase, EC 2.7.1.56
   ATP(4-) + beta-D-fructofuranose 1-phosphate(2-) → ADP(3-) + beta-D-fructofuranose 1,6-bisphosphate(4-) + hydron  (cytosol)
   Genes: DOCAPOMN_01660

125. L-fuculokinase, EC 2.7.1.51
   ATP(4-) + L-fuculose → ADP(3-) + L-fuculose 1-phosphate(2-) + hydron  (cytosol)
   Genes: DOCAPOMN_01031

126. N-acetyl-D-mannosamine kinase, EC 2.7.1.60
   N-acetyl-D-mannosamine + ATP(4-) → N-acetyl-D-mannopyranosamine 6-phosphate(2-) + ADP(3-) + hydron  (cytosol)
   Genes: DOCAPOMN_00599

127. N-acetylmannosamine 6-phosphate epimerase, EC 5.1.3.9
   N-acetyl-D-mannopyranosamine 6-phosphate(2-) ⇌ N-acetyl-D-glucosamine 6-phosphate(2-)  (cytosol)
   Genes: DOCAPOMN_00598

128. N-acetylglucosamine-6-phosphate deacetylase, EC 3.5.1.25
   N-acetyl-D-glucosamine 6-phosphate(2-) + H2O → acetate + alpha-D-glucosamine 6-phosphate(1-)  (cytosol)
   Genes: DOCAPOMN_03874

129. glucosamine-6-phosphate deaminase, EC 3.5.99.6
   alpha-D-glucosamine 6-phosphate(1-) + H2O → beta-D-fructofuranose 6-phosphate(2-) + ammonium  (cytosol)
   Genes: DOCAPOMN_03873

130. Fructoselysine Kinase
   ATP(4-) + fructosyllysine(1+) → ADP(3-) + fructoselysine 6-phosphate(1-) + hydron  (cytosol)
   Genes: DOCAPOMN_00459

131. ribose 1-phosphokinase
   ATP(4-) + alpha-D-ribose 1-phosphate(2-) → ADP(3-) + hydron + alpha-D-ribose 1,5-bisphosphate(4-)  (cytosol)

132. ribose-1,5-bisphosphokinase, EC 2.7.4.23
   ATP(4-) + alpha-D-ribose 1,5-bisphosphate(4-) → ADP(3-) + 5-O-phosphonato-alpha-D-ribofuranosyl diphosphate(5-)  (cytosol)
   Genes: DOCAPOMN_04965

133. rhamnulokinase, EC 2.7.1.5
   ATP(4-) + L-rhamnulose → ADP(3-) + hydron + L-rhamnulose 1-phosphate(2-)  (cytosol)
   Genes: DOCAPOMN_05189

134. L-xylulokinase, EC 2.7.1.53
   ATP(4-) + L-xylulose → ADP(3-) + hydron + L-xylulose 5-phosphate(2-)  (cytosol)
   Genes: DOCAPOMN_04606

135. 6-deoxy-6-sulfofructose kinase
   ATP(4-) + 6-deoxy-6-sulfo-D-fructofuranose(1-) → ADP(3-) + hydron + 6-deoxy-6-sulfo-D-fructofuranose 1-phosphate(3-)  (cytosol)
   Genes: DOCAPOMN_05215

136. 6-deoxy-6-sulfofructose-1-phosphate aldolase
   6-deoxy-6-sulfo-D-fructofuranose 1-phosphate(3-) → glycerone phosphate(2-) + 3-sulfolactaldehyde(1-)  (cytosol)
   Genes: DOCAPOMN_05217

137. ?-D-ribose 1-methylphosphonate 5-triphosphate synthase
   ATP(4-) + methylphosphonate(1-) → adenine + alpha-D-ribose 1-methylphosphonate 5-triphosphate(5-)  (cytosol)
   Genes: DOCAPOMN_04963 and DOCAPOMN_04959 and DOCAPOMN_04960 and DOCAPOMN_04958

138. RPnTP hydrolase
   H2O + alpha-D-ribose 1-methylphosphonate 5-triphosphate(5-) → hydron + diphosphate(3-) + alpha-D-ribose 1-methylphosphonate 5-phosphate(3-)  (cytosol)
   Genes: DOCAPOMN_04964

139. carbon-phosphorous lyase
   alpha-D-ribose 1-methylphosphonate 5-phosphate(3-) → methane + 5-phosphonato-alpha-D-ribose cyclic-1,2-phosphate(3-)  (cytosol)
   Genes: DOCAPOMN_04961

140. 5-phospho-?-D-ribosyl 1,2-cyclic phosphate phosphodiesterase
   H2O + 5-phosphonato-alpha-D-ribose cyclic-1,2-phosphate(3-) → hydron + alpha-D-ribose 1,5-bisphosphate(4-)  (cytosol)
   Genes: DOCAPOMN_04967

141. 2-dehydro-3-deoxygalactonokinase, EC 2.7.1.178, 2.7.1.58
   2-dehydro-3-deoxy-D-galactonate + ATP(4-) → 6-phosphonato-2-dehydro-3-deoxy-D-galactate(3-) + ADP(3-) + hydron  (cytosol)
   Genes: GAP

142. Allose kinase, EC 2.7.1.55
   aldehydo-D-allose + ATP(4-) → ADP(3-) + D-allose 6-phosphate(2-) + hydron  (cytosol)
   Genes: GAP

143. Allose 6-phosphate isomerase, EC 5.3.1.6
   D-allose 6-phosphate(2-) ⇌ D-psicose 6-phosphate(2-)  (cytosol)
   Genes: GAP

144. arabinose-5-phosphate isomerase, EC 5.3.1.13
   D-ribulose 5-phosphate(2-) ⇌ aldehydo-D-arabinose 5-phosphate(2-)  (cytosol)
   Genes: DOCAPOMN_00618 or DOCAPOMN_01131

145. L-rhamnose isomerase, EC 5.3.1.14
   L-rhamnopyranose ⇌ L-rhamnulose  (cytosol)
   Genes: DOCAPOMN_05190

146. L(+)-tartrate dehydratase, EC 4.2.1.32
   L-tartrate(2-) → H2O + oxaloacetate(2-)  (cytosol)
   Genes: DOCAPOMN_00755 and DOCAPOMN_00756

147. D-mannonate hydrolyase, EC 4.2.1.8
   D-mannonate → 2-dehydro-3-deoxy-D-gluconate + H2O  (cytosol)
   Genes: DOCAPOMN_04755

148. altronate hydrolase, EC 4.2.1.7
   D-altronate → 2-dehydro-3-deoxy-D-gluconate + H2O  (cytosol)
   Genes: DOCAPOMN_00726

149. b-galactosidase, EC 3.2.1.108, 3.2.1.23
   H2O + lactose → alpha-D-galactose + D-glucopyranose  (cytosol)
   Genes: DOCAPOMN_04193

150. xylose isomerase, EC 5.3.1.5
   D-xylopyranose ⇌ D-xylulose  (cytosol)
   Genes: DOCAPOMN_00228

151. Phosphoglycolate phosphatase, EC 3.1.3.18
   2-phosphonatoglycolate(3-) + H2O → glycolate + phosphate  (cytosol)
   Genes: DOCAPOMN_00455

152. Glycolate oxidase
   glycolate + ubiquinone-8 → glyoxylate + ubiquinol-8  (cytosol)
   Genes: GAP

153. Glycolate oxidase
   glycolate + menaquinone-8 → glyoxylate + menaquinol-8  (cytosol)
   Genes: GAP

154. Glycolate oxidase
   2-demethylmenaquinone-8 + glycolate → 2-demethylmenaquinol-8 + glyoxylate  (cytosol)
   Genes: GAP

155. adenosine hydrolase, EC 3.2.2.1, 3.2.2.7, 3.2.2.8
   adenosine + H2O → adenine + D-ribofuranose  (cytosol)
   Genes: DOCAPOMN_04641

156. L-arabinose isomerase, EC 5.3.1.4, 5.3.1.5
   aldehydo-L-arabinose ⇌ L-ribulose  (cytosol)
   Genes: DOCAPOMN_04607

157. L-fucose isomerase, EC 5.3.1.3
   alpha-L-fucose ⇌ L-fuculose  (cytosol)
   Genes: DOCAPOMN_01032

158. N-acetylmuramate 6-phosphate hydrolase, EC 4.2.1.126
   N-acetyl-beta-muramate 6-phosphate + H2O → N-acetyl-D-glucosamine 6-phosphate(2-) + (R)-lactate  (cytosol)
   Genes: DOCAPOMN_01412

159. Cytidine hydrolase, EC 3.2.2.3, 3.2.2.8
   cytidine + H2O → cytosine + D-ribofuranose  (cytosol)
   Genes: DOCAPOMN_01666 or DOCAPOMN_03895 or DOCAPOMN_04641

160. Taurine dioxygenase, EC 1.14.11.17
   2-oxoglutarate(2-) + dioxygen + taurine → ammonioacetaldehyde + CO2 + hydron + sulfite + succinate(2-)  (cytosol)
   Genes: DOCAPOMN_04168

161. phosphopentomutase 2 (deoxyribose), EC 5.4.2.7
   2-deoxy-alpha-D-ribose 1-phosphate(2-) ⇌ 2-deoxy-D-ribofuranose 5-phosphate(2-)  (cytosol)
   Genes: DOCAPOMN_04689

162. deoxyribose-phosphate aldolase, EC 4.1.2.4
   2-deoxy-D-ribofuranose 5-phosphate(2-) → acetaldehyde + glyceraldehyde 3-phosphate(2-)  (cytosol)
   Genes: DOCAPOMN_04691

163. N-Acetylneuraminate lyase, EC 4.1.3.3
   N-acetyl-beta-neuraminate → N-acetyl-D-mannosamine + pyruvate  (cytosol)
   Genes: DOCAPOMN_00596

164. glucarate dehydratase, EC 4.2.1.40
   D-glucarate(2-) → 5-dehydro-4-deoxy-D-glucarate(2-) + H2O  (cytosol)
   Genes: DOCAPOMN_01047 or DOCAPOMN_01048

165. 5-dehydro-4-deoxyglucarate aldolase, EC 4.1.2.20
   5-dehydro-4-deoxy-D-glucarate(2-) → 2-hydroxy-3-oxopropanoate + pyruvate  (cytosol)
   Genes: DOCAPOMN_00695

166. hydroxypyruvate isomerase, EC 5.3.1.22
   3-hydroxypyruvate ⇌ 2-hydroxy-3-oxopropanoate  (cytosol)
   Genes: DOCAPOMN_04021

167. Arbutin 6-phosphate glucohydrolase, EC 3.2.1.86
   arbutin 6-phosphate(2-) + H2O → D-glucopyranose 6-phosphate(2-) + hydroquinone  (cytosol)
   Genes: DOCAPOMN_00913 or DOCAPOMN_01123

168. Phytase (periplasm)
   6 H2O + myo-inositol hexakisphosphate(12-) → myo-inositol + 6 phosphate  (periplasm)
   Genes: DOCAPOMN_03449

169. Lyxose isomerase, EC 5.3.1.-
   L-lyxopyranose → L-xylulose  (cytosol)
   Genes: DOCAPOMN_05190

170. aldose-1-epimerase, EC 5.1.3.3
   beta-D-galactose → alpha-D-galactose  (periplasm)
   Genes: DOCAPOMN_03791

171. UDPgalactose pyrophosphohydrolase, EC 3.6.1.45
   H2O + UDP-alpha-D-galactose(2-) → alpha-D-galactose 1-phosphate(2-) + 2 hydron + uridine 5'-monophosphate(2-)  (periplasm)
   Genes: DOCAPOMN_04055

172. D-galactose 1-phosphatase, EC 3.1.3.94
   alpha-D-galactose 1-phosphate(2-) + H2O → alpha-D-galactose + phosphate  (periplasm)
   Genes: DOCAPOMN_03429

173. UDP-N-acetyl-D-glucosamine pyrophosphohydrolase (periplasm), EC 3.6.1.45
   H2O + UDP-N-acetyl-alpha-D-glucosamine(2-) → N-acetyl-alpha-D-glucosamine 1-phosphate(2-) + 2 hydron + uridine 5'-monophosphate(2-)  (periplasm)
   Genes: DOCAPOMN_04055

174. N-acetyl-D-glucosamine 1-phosphatase (periplasm), EC 3.1.3.10
   N-acetyl-alpha-D-glucosamine 1-phosphate(2-) + H2O → N-acetyl-D-glucosamine + phosphate  (periplasm)

175. UDP-N-acetyl-D-galactosamine pyrophosphohydrolase (periplasm), EC 3.6.1.45
   H2O + UDP-N-acetyl-alpha-D-galactosamine(2-) → N-acetyl-alpha-D-galactosamine 1-phosphate(2-) + 2 hydron + uridine 5'-monophosphate(2-)  (periplasm)
   Genes: DOCAPOMN_04055

176. N-acetyl-D-galactosamine 1-phosphatase (periplasm), EC 3.1.3.10
   N-acetyl-alpha-D-galactosamine 1-phosphate(2-) + H2O → N-acetyl-alpha-D-galactosamine + phosphate  (periplasm)

177. UDP-D-glucuronate pyrophosphohydrolase (periplasm)
   H2O + UDP-alpha-D-glucuronate(3-) → 1-phosphonato-alpha-D-glucuronate(3-) + 2 hydron + uridine 5'-monophosphate(2-)  (periplasm)
   Genes: DOCAPOMN_04055

178. Glucuronate 1-phosphate phosphatase (periplasm)
   1-phosphonato-alpha-D-glucuronate(3-) + H2O → D-glucopyranuronate + phosphate  (periplasm)

179. b-galactosidase, EC 3.2.1.108, 3.2.1.23
   H2O + lactose → alpha-D-galactose + D-glucopyranose  (periplasm)
   Genes: DOCAPOMN_01701

180. L-fucose isomerase, EC 5.3.1.3
   D-arabinopyranose ⇌ D-ribulose  (cytosol)
   Genes: DOCAPOMN_01032

181. ribose 5-phosphate phosphatase
   H2O + D-ribofuranose 5-phosphate(2-) → phosphate + D-ribofuranose  (periplasm)
   Genes: DOCAPOMN_05007 or DOCAPOMN_04156

182. Uridine hydrolase, EC 3.2.2.3
   H2O + uridine → D-ribofuranose + uracil  (cytosol)
   Genes: DOCAPOMN_01666 or DOCAPOMN_03895 or DOCAPOMN_04641

183. galactarate dehydratase, EC 4.2.1.42
   galactarate(2-) → 5-dehydro-4-deoxy-D-glucarate(2-) + H2O  (cytosol)
   Genes: DOCAPOMN_00693

184. glycerol 2-phosphate phosphatase (periplasmic), EC 3.1.3.19
   glycerol 2-phosphate(2-) + H2O → glycerol + phosphate  (periplasm)
   Genes: DOCAPOMN_05007 or DOCAPOMN_04156

185. UDPglucose pyrophosphohydrolase, EC 3.6.1.45, 3.6.1.8, 3.6.1.9
   H2O + UDP-alpha-D-glucose(2-) → D-glucopyranose 1-phosphate(2-) + 2 hydron + uridine 5'-monophosphate(2-)  (periplasm)
   Genes: DOCAPOMN_04055

186. 2-deoxyglucose-6-phosphatase, EC 3.1.3.68
   2-deoxy-D-glucopyranose 6-phosphate(2-) + H2O → 2-deoxy-D-glucopyranose + phosphate  (cytosol)
   Genes: DOCAPOMN_05272 or DOCAPOMN_02356 or DOCAPOMN_01540 or DOCAPOMN_04089

187. 6-phospho-beta-glucosidase
   6-phosphonato-beta-D-glucosyl-(1->4)-D-glucose(2-) + H2O → D-glucopyranose 6-phosphate(2-) + D-glucopyranose  (cytosol)
   Genes: DOCAPOMN_02349 or DOCAPOMN_01123

188. D(-)-tartrate dehydratase, EC 4.2.1.81
   D-tartrate(2-) → H2O + oxaloacetate(2-)  (cytosol)
   Genes: DOCAPOMN_04937

189. fructoselysine 3-epimerase
   psicosyllysine(1+) ⇌ fructosyllysine(1+)  (cytosol)
   Genes: DOCAPOMN_00460

190. cyclic bis(3->5')diguanylate phosphodiesterase
   c-di-GMP(2-) + H2O → pGpG(3-) + hydron  (cytosol)
   Genes: DOCAPOMN_01343 or DOCAPOMN_02701 or DOCAPOMN_00276 or DOCAPOMN_02877 or DOCAPOMN_04227

191. Phosphogluconate phosphatase
   6-phosphonatooxy-D-gluconate + H2O → D-gluconate + phosphate  (cytosol)
   Genes: DOCAPOMN_00029 or DOCAPOMN_01150

192. glycerol-2-phosphate phosphatase, EC 3.1.3.19
   glycerol 2-phosphate(2-) + H2O → glycerol + phosphate  (cytosol)
   Genes: DOCAPOMN_01308

193. 2-hydroxyethyldisulfide reductase
   2,2'-dithiodiethanol + 2 glutathionate(1-) → glutathione disulfide(2-) + 2 mercaptoethanol  (cytosol)
   Genes: DOCAPOMN_00822 or DOCAPOMN_01531

194. phenylhydantoinase
   D-5-phenylhydantoin + H2O → N-carbamoyl-D-phenylglycine  (cytosol)
   Genes: DOCAPOMN_00941

195. chito-oligosaccharide mono-deacetylase
   diacetylchitobiose-6'-phosphate(2-) + H2O → acetate + N'-monoacetylchitobiose-6'-phosphate(1-)  (cytosol)
   Genes: DOCAPOMN_02350

196. monoacetylchitobiose-6-phosphate hydrolase
   H2O + N'-monoacetylchitobiose-6'-phosphate(1-) → N-acetyl-D-glucosamine 6-phosphate(2-) + 2-ammonio-2-deoxy-D-glucopyranose  (cytosol)
   Genes: DOCAPOMN_02349

197. erythrose-4-phosphate phosphatase
   D-erythrose 4-phosphate(2-) + H2O → D-erythrose + phosphate  (cytosol)
   Genes: DOCAPOMN_03679 or DOCAPOMN_01540 or DOCAPOMN_01150 or DOCAPOMN_05272 or DOCAPOMN_02356

198. Ribulose-5-Phosphate Phosphatase
   H2O + D-ribulose 5-phosphate(2-) → phosphate + D-ribulose  (cytosol)
   Genes: DOCAPOMN_01540

199. 3-phosphohydroxypyruvate phosphatase
   3-phosphonatooxypyruvate(3-) + H2O → 3-hydroxypyruvate + phosphate  (cytosol)
   Genes: DOCAPOMN_02267

200. L-rhamnonate dehydratase
   L-rhamnonate ⇌ H2O + 2-dehydro-3-deoxy-L-rhamnonate  (cytosol)
   Genes: DOCAPOMN_01583

201. sulfoquinovosidase
   H2O + 3-(alpha-D-6-sulfoquinovosyl)-sn-glycerol(1-) → glycerol + 6-sulfo-alpha-D-quinovose(1-)  (cytosol)
   Genes: DOCAPOMN_05221

202. sulfoquinovose isomerase
   6-sulfo-alpha-D-quinovose(1-) → 6-deoxy-6-sulfo-D-fructofuranose(1-)  (cytosol)
   Genes: DOCAPOMN_05218

203. D-fructose 1-phosphate phosphatase
   beta-D-fructofuranose 1-phosphate(2-) + H2O → beta-D-fructofuranose + phosphate  (cytosol)
   Genes: DOCAPOMN_01150 or DOCAPOMN_01540 or DOCAPOMN_03679 or DOCAPOMN_00048

204. 2-O-alpha-mannosyl-6-phosphate-D-glycerate hydrolase, EC 3.2.1.170
   H2O + 2-O-(6-phospho-alpha-D-mannosyl)-D-glycerate → D-glycerate + alpha-D-mannose 6-phosphate(2-)  (cytosol)
   Genes: GAP

205. alpha,alpha-trehalase (periplasm), EC 3.2.1.28
   H2O + alpha,alpha-trehalose → 2 D-glucopyranose  (periplasm)
   Genes: GAP

206. galactonate dehydratase, EC 4.2.1.140, 4.2.1.6
   D-galactonate → 2-dehydro-3-deoxy-D-galactonate + H2O  (cytosol)
   Genes: GAP

207. D-xylonate dehydratase
   D-xylonate ⇌ 2-dehydro-3-deoxy-D-arabinonate + H2O  (cytosol)
   Genes: GAP

208. hydroxyphenylacetyl-CoA thioesterase
   3,4-dihydroxyphenylacetyl-CoA(4-) + H2O → (3,4-dihydroxyphenyl)acetate + coenzyme A(4-) + hydron  (cytosol)
   Genes: GAP

Genes: DOCAPOMN_02475, DOCAPOMN_04606, DOCAPOMN_00229, DOCAPOMN_05347, DOCAPOMN_05167, DOCAPOMN_04689, DOCAPOMN_00618, DOCAPOMN_01131, DOCAPOMN_03873, DOCAPOMN_00212, DOCAPOMN_00803, DOCAPOMN_00809, DOCAPOMN_04033, DOCAPOMN_04798, DOCAPOMN_05190, DOCAPOMN_04608, DOCAPOMN_04860, DOCAPOMN_00755, DOCAPOMN_00756, DOCAPOMN_00695, DOCAPOMN_03789, DOCAPOMN_04755, DOCAPOMN_00726, DOCAPOMN_00725, DOCAPOMN_00275, DOCAPOMN_00228, DOCAPOMN_01872, DOCAPOMN_03788, DOCAPOMN_04193, DOCAPOMN_04820, DOCAPOMN_03679, DOCAPOMN_03876, DOCAPOMN_01299, DOCAPOMN_01303, DOCAPOMN_01301, DOCAPOMN_01302, DOCAPOMN_01300, DOCAPOMN_04144, DOCAPOMN_01035, DOCAPOMN_02713, DOCAPOMN_02986, DOCAPOMN_05191, DOCAPOMN_01134, DOCAPOMN_01815, DOCAPOMN_02389, DOCAPOMN_00689, DOCAPOMN_00682, DOCAPOMN_01811, DOCAPOMN_01810, DOCAPOMN_02645, DOCAPOMN_02670, DOCAPOMN_00455, DOCAPOMN_00240, DOCAPOMN_04641, DOCAPOMN_03288, DOCAPOMN_03874, DOCAPOMN_01150, DOCAPOMN_03862, DOCAPOMN_02839, DOCAPOMN_01660, DOCAPOMN_04862, DOCAPOMN_04861, DOCAPOMN_02181, DOCAPOMN_00802, DOCAPOMN_04411, DOCAPOMN_04607, DOCAPOMN_00200, DOCAPOMN_00189, DOCAPOMN_01032, DOCAPOMN_01031, DOCAPOMN_01034, DOCAPOMN_04993, DOCAPOMN_04202, DOCAPOMN_04185, DOCAPOMN_04183, DOCAPOMN_04188, DOCAPOMN_00896, DOCAPOMN_05142, DOCAPOMN_00599, DOCAPOMN_04187, DOCAPOMN_04205, DOCAPOMN_04186, DOCAPOMN_01536, DOCAPOMN_04012, DOCAPOMN_00598, DOCAPOMN_01412, DOCAPOMN_01666, DOCAPOMN_03895, DOCAPOMN_04204, DOCAPOMN_00704, DOCAPOMN_04168, DOCAPOMN_00596, DOCAPOMN_01047, DOCAPOMN_01048, DOCAPOMN_02783, DOCAPOMN_00913, DOCAPOMN_01123, DOCAPOMN_03449, DOCAPOMN_02182, DOCAPOMN_04691, DOCAPOMN_00282, DOCAPOMN_04077, DOCAPOMN_02280, DOCAPOMN_02860, DOCAPOMN_00459, DOCAPOMN_02858, DOCAPOMN_03791, DOCAPOMN_04055, DOCAPOMN_01701, DOCAPOMN_05007, DOCAPOMN_04156, DOCAPOMN_04965, DOCAPOMN_02861, DOCAPOMN_02356, DOCAPOMN_00048, DOCAPOMN_05272, DOCAPOMN_01540, DOCAPOMN_00461, DOCAPOMN_03429, DOCAPOMN_04211, DOCAPOMN_05189, DOCAPOMN_00693, DOCAPOMN_00898, DOCAPOMN_04203, DOCAPOMN_03790, DOCAPOMN_02857, DOCAPOMN_04021, DOCAPOMN_04089, DOCAPOMN_04554, DOCAPOMN_03592, DOCAPOMN_03591, DOCAPOMN_01259, DOCAPOMN_00705, DOCAPOMN_02349, DOCAPOMN_04937, DOCAPOMN_00460, DOCAPOMN_01464, DOCAPOMN_04715, DOCAPOMN_01343, DOCAPOMN_02701, DOCAPOMN_00276, DOCAPOMN_02877, DOCAPOMN_04227, DOCAPOMN_00900, DOCAPOMN_00029, DOCAPOMN_05218, DOCAPOMN_05217, DOCAPOMN_01308, DOCAPOMN_00822, DOCAPOMN_01531, DOCAPOMN_02467, DOCAPOMN_00941, DOCAPOMN_00569, DOCAPOMN_02350, DOCAPOMN_02751, DOCAPOMN_01585, DOCAPOMN_00991, DOCAPOMN_05215, DOCAPOMN_05216, DOCAPOMN_04961, DOCAPOMN_00322, DOCAPOMN_02267, DOCAPOMN_01583, DOCAPOMN_05221, DOCAPOMN_04963, DOCAPOMN_04959, DOCAPOMN_04960, DOCAPOMN_04958, DOCAPOMN_04964, DOCAPOMN_04967, DOCAPOMN_01463, GAP

Subsystem: Alternate Carbon Metabolism